# Metabolic pathways - Brassica oleracea (wild cabbage) (part 7 of 14)
KEGG pathway boe01100
Organism: Brassica oleracea (wild cabbage) (Eukaryotes > Plants > Eudicots > Mustard family)
Projected from a reference pathway through KEGG orthologs, so not all of it need apply to this organism.

[Ubiquinone biosynthesis, eukaryotes, 4-hydroxybenzoate + polyprenyl-PP => ubiquinone (module M00128, partly present)]
7) 5-Methoxy-2-methyl-3-(all-trans-polyprenyl)benzene-1,4-diol => 2-Polyprenyl-3-methyl-6-methoxy-1,4-benzoquinone. Reaction R13456. No gene is listed for this step.
8) 2-Polyprenyl-3-methyl-6-methoxy-1,4-benzoquinone <=> 2-Polyprenyl-3-methyl-5-hydroxy-6-methoxy-1,4-benzoquinone. Reaction R13408. No gene is listed for this step.
9) 2-Polyprenyl-3-methyl-5-hydroxy-6-methoxy-1,4-benzoquinone <=> Ubiquinone. 2-Polyprenyl-3-methyl-5-hydroxy-6-methoxy-1,4-benzoquinone + S-Adenosyl-L-methionine <=> Ubiquinone + S-Adenosyl-L-homocysteine (R08781, EC 2.1.1.64). Catalysed by polyprenyldihydroxybenzoate methyltransferase / 3-demethylubiquinol 3-O-methyltransferase: 106337471.

[Castasterone biosynthesis, plants, campesterol => castasterone (module M00371, partly present)]
1) Campesterol <=> 22alpha-Hydroxy-campesterol. Campesterol + Oxygen + [Reduced NADPH---hemoprotein reductase] <=> 22alpha-Hydroxy-campesterol + [Oxidized NADPH---hemoprotein reductase] + H2O (R07445, EC 1.14.14.178). Catalysed by steroid 22S-hydroxylase: 106310362, 106321383; steroid 22S-hydroxylase: 106317102, 106326221.
2) 22alpha-Hydroxy-campesterol <=> (22S)-22-Hydroxycampest-4-en-3-one. 22alpha-Hydroxy-campesterol + [Reduced NADPH---hemoprotein reductase] + Oxygen <=> (22S)-22-Hydroxycampest-4-en-3-one + [Oxidized NADPH---hemoprotein reductase] + 2 H2O (R07446, EC 1.14.19.79). Catalysed by 3beta,22alpha-dihydroxysteroid 3-dehydrogenase: 106318190, 106322573.
3) (22S)-22-Hydroxycampest-4-en-3-one <=> 22alpha-Hydroxy-5alpha-campestan-3-one. (22S)-22-Hydroxycampest-4-en-3-one + NADPH + H+ <=> 22alpha-Hydroxy-5alpha-campestan-3-one + NADP+ (R07447, EC 1.3.1.22). Catalysed by steroid 5-alpha-reductase: 106342103.
4) 22alpha-Hydroxy-5alpha-campestan-3-one <=> 3-Dehydro-6-deoxoteasterone. 22alpha-Hydroxy-5alpha-campestan-3-one + [Reduced NADPH---hemoprotein reductase] + Oxygen <=> 3-Dehydro-6-deoxoteasterone + [Oxidized NADPH---hemoprotein reductase] + H2O (R07791, EC 1.14.14.147). Catalysed by 3-epi-6-deoxocathasterone 23-monooxygenase: 106302041, 106307279; 3-epi-6-deoxocathasterone 23-monooxygenase: 106327160, 106344076.
5) 3-Dehydro-6-deoxoteasterone <=> 6-Deoxotyphasterol. Reaction R07473. No gene is listed for this step.
6) 6-Deoxotyphasterol <=> 6-Deoxocastasterone. Reaction R07474. No gene is listed for this step.
7) 6-Deoxocastasterone <=> 6alpha-Hydroxycastasterone. 6-Deoxocastasterone + Oxygen + [Reduced NADPH---hemoprotein reductase] <=> 6alpha-Hydroxycastasterone + H2O + [Oxidized NADPH---hemoprotein reductase] (R07450, EC 1.14.14.179). Catalysed by brassinosteroid 6-oxygenase: 106339725; brassinosteroid 6-oxygenase / brassinolide synthase: 106301844, 106316572.
8) 6alpha-Hydroxycastasterone <=> Castasterone. 6alpha-Hydroxycastasterone + Oxygen + [Reduced NADPH---hemoprotein reductase] <=> Castasterone + 2 H2O + [Oxidized NADPH---hemoprotein reductase] (R07451, EC 1.14.14.179). Catalysed by brassinosteroid 6-oxygenase: 106339725; brassinosteroid 6-oxygenase / brassinolide synthase: 106301844, 106316572.

[Ascorbate biosynthesis, plants, fructose-6P => ascorbate (module M00114, partly present)]
1) D-Fructose 6-phosphate <=> D-Mannose 6-phosphate. D-Mannose 6-phosphate <=> D-Fructose 6-phosphate (R00772, EC 5.3.1.8). Catalysed by mannose-6-phosphate isomerase: 106296034.
2) D-Mannose 6-phosphate <=> D-Mannose 1-phosphate. Reaction R01818. No gene is listed for this step.
3) D-Mannose 1-phosphate <=> GDP-mannose. Reaction R00885 (106298205, 106300126, 106304413, 106322816, 106336117, 106339564, 106342006, 106342989), as in step 3 of module M01015.
4) GDP-mannose <=> GDP-L-galactose. Reaction R00889. No gene is listed for this step.
5) GDP-L-galactose <=> beta-L-Galactose 1-phosphate. GDP-L-galactose + D-Mannose 1-phosphate <=> beta-L-Galactose 1-phosphate + GDP-mannose (R07678, EC 2.7.7.69). Catalysed by GDP-L-galactose phosphorylase: 106308684, 106312359, 106327758.
6) beta-L-Galactose 1-phosphate <=> L-Galactose. beta-L-Galactose 1-phosphate + H2O <=> L-Galactose + Orthophosphate (R07674, EC 3.1.3.93). Catalysed by inositol-phosphate phosphatase / L-galactose 1-phosphate phosphatase: 106293897, 106332503; inositol-phosphate phosphatase / L-galactose 1-phosphate phosphatase / histidinol-phosphatase: 106336071.
7) L-Galactose <=> L-Galactono-1,4-lactone. L-Galactose + NAD+ <=> L-Galactono-1,4-lactone + NADH + H+ (R07675, EC 1.1.1.316). Catalysed by L-galactose dehydrogenase: 106303708.
8) L-Galactono-1,4-lactone <=> Ascorbate. L-Galactono-1,4-lactone + 2 Ferricytochrome c <=> Ascorbate + 2 Ferrocytochrome c + 2 H+ (R00640, EC 1.3.2.3). Catalysed by L-galactono-1,4-lactone dehydrogenase: 106335860.

[Malonate semialdehyde pathway, propanoyl-CoA => acetyl-CoA (module M00013, partly present)]
1) Propanoyl-CoA <=> Propenoyl-CoA. Propanoyl-CoA + Oxygen <=> Propenoyl-CoA + Hydrogen peroxide (R12356, EC 1.3.3.6). Catalysed by acyl-CoA oxidase: 106295278, 106295279, 106308743, 106309090, 106311689, 106318636, 106328342, 106336151, 106342878.
2) Propenoyl-CoA <=> 3-Hydroxypropionyl-CoA. 3-Hydroxypropionyl-CoA <=> Propenoyl-CoA + H2O (R03045, EC 4.2.1.17). Catalysed by enoyl-CoA hydratase: 106301436.
3) 3-Hydroxypropionyl-CoA <=> 3-Hydroxypropanoate. 3-Hydroxypropanoate + CoA <=> 3-Hydroxypropionyl-CoA + H2O (R03158, EC 3.1.2.4). Catalysed by 3-hydroxyisobutyryl-CoA hydrolase: 106294693, 106300943, 106307928, 106324626, 106328945, 106329140, 106337238, 106339665, 106341080, 106341109, 106342662.
4) 3-Hydroxypropanoate <=> 3-Oxopropanoate. 3-Hydroxypropanoate + NAD+ <=> 3-Oxopropanoate + NADH + H+ (R01608, EC 1.1.1.59). Catalysed by 3-hydroxyisobutyrate/3-hydroxypropionate dehydrogenase: 106331744.
5) 3-Oxopropanoate <=> Acetyl-CoA. 3-Oxopropanoate + CoA + NAD+ <=> Acetyl-CoA + CO2 + NADH + H+ (R00705, EC 1.2.1.18, 1.2.1.27). Catalysed by malonate-semialdehyde dehydrogenase (acetylating) / methylmalonate-semialdehyde dehydrogenase: 106319113. Alternatively: 3-Oxopropanoate + CoA + NADP+ <=> Acetyl-CoA + CO2 + NADPH + H+ (R00706, EC 1.2.1.18). Catalysed by malonate-semialdehyde dehydrogenase (acetylating) / methylmalonate-semialdehyde dehydrogenase: 106319113.

[Purine degradation, xanthine => urea (module M00546, partly present)]
1) Xanthine <=> Urate. Reaction R02103 (106318433, 106341371), as in step 7 of module M00958. Alternatively: Reaction R02107 (106318433, 106341371), as in step 7 of module M00958.
2) Urate <=> 5-Hydroxyisourate. Urate + Oxygen + H2O <=> 5-Hydroxyisourate + Hydrogen peroxide (R02106, EC 1.7.3.3). Catalysed by urate oxidase: 106301645.
3) 5-Hydroxyisourate <=> 5-Hydroxy-2-oxo-4-ureido-2,5-dihydro-1H-imidazole-5-carboxylate. 5-Hydroxyisourate + H2O <=> 5-Hydroxy-2-oxo-4-ureido-2,5-dihydro-1H-imidazole-5-carboxylate (R06601, EC 3.5.2.17). Catalysed by 5-hydroxyisourate hydrolase / 2-oxo-4-hydroxy-4-carboxy-5-ureidoimidazoline decarboxylase: 106322806.
4) 5-Hydroxy-2-oxo-4-ureido-2,5-dihydro-1H-imidazole-5-carboxylate <=> (S)-Allantoin. 5-Hydroxy-2-oxo-4-ureido-2,5-dihydro-1H-imidazole-5-carboxylate <=> (S)-Allantoin + CO2 (R06604, EC 4.1.1.97). Catalysed by 5-hydroxyisourate hydrolase / 2-oxo-4-hydroxy-4-carboxy-5-ureidoimidazoline decarboxylase: 106322806.
5) (S)-Allantoin <=> Allantoate. (S)-Allantoin + H2O <=> Allantoate (R02425, EC 3.5.2.5). Catalysed by allantoinase: 106317999.
6) Allantoate <=> Urea. Reaction R02422. No gene is listed for this step.

[Ornithine-ammonia cycle (module M00978, partly present)]
1) Ammonia <=> L-Glutamine. ATP + L-Glutamate + Ammonia <=> ADP + Orthophosphate + L-Glutamine (R00253, EC 6.3.1.2). Catalysed by glutamine synthetase: 106295911, 106298793, 106309346, 106312454, 106313232, 106320460, 106327883, 106328762, 106342476, 106342670, 106342963, 106344820.
2) L-Glutamine <=> Carbamoyl phosphate. 2 ATP + L-Glutamine + HCO3- + H2O <=> 2 ADP + Orthophosphate + L-Glutamate + Carbamoyl phosphate (R00575, EC 6.3.5.5). Catalysed by carbamoyl-phosphate synthase large subunit: 106294366; carbamoyl-phosphate synthase small subunit: 106296664, 106322060.
3) Carbamoyl phosphate <=> L-Citrulline. Reaction R01398 (106296355, 106325691), as in step 1 of module M00844.
4) L-Citrulline <=> N-(L-Arginino)succinate. Reaction R01954 (106301519, 106309536), as in step 2 of module M00844.
5) N-(L-Arginino)succinate <=> L-Arginine. Reaction R01086 (106317769), as in step 3 of module M00844.
6) L-Arginine <=> CO2 + Ammonia. Reaction R13308. No gene is listed for this step.

[Ascorbate biosynthesis, animals, glucose-1P => ascorbate (module M00129, partly present)]
1) D-Glucose 1-phosphate <=> UDP-glucose. Reaction R00289 (106295603, 106316733, 106335267, 106343185, 106307311, 106336398, 106311908), as in step 1 of module M00854.
2) UDP-glucose <=> UDP-glucuronate. Reaction R00286 (106294726, 106318620, 106319126, 106319868, 106329139, 106342405), as in step 1 of module M00997.
3) UDP-glucuronate <=> beta-D-Glucuronoside. Reaction R01383. No gene is listed for this step.
4) beta-D-Glucuronoside <=> D-Glucuronate. Reaction R01478. No gene is listed for this step.
5) D-Glucuronate <=> L-Gulonate. L-Gulonate + NADP+ <=> D-Glucuronate + NADPH + H+ (R01481, EC 1.1.1.2). Catalysed by alcohol dehydrogenase (NADP+): 106326360, 106332611, 106333355, 106341757, 106341760.
6) L-Gulonate <=> L-Gulono-1,4-lactone. Reaction R02933. No gene is listed for this step.
7) L-Gulono-1,4-lactone => Ascorbate. L-Gulono-1,4-lactone + Oxygen <=> L-xylo-Hexulonolactone + Hydrogen peroxide (R03184, EC 1.1.3.8). Catalysed by L-gulonolactone oxidase: 106318605, 106321214, 106322885, 106323392, 106337761, 106339293, 106340076. Then: Ascorbate <=> L-xylo-Hexulonolactone (R00647). Non-enzymatic. Alternatively: L-Gulono-1,4-lactone + Oxygen <=> Ascorbate + Hydrogen peroxide (R10053, EC 1.1.3.8). Catalysed by L-gulonolactone oxidase: 106318605, 106321214, 106322885, 106323392, 106337761, 106339293, 106340076.

[NAD biosynthesis, aspartate => quinolinate => NAD (module M00115, partly present)]
1) L-Aspartate <=> Iminoaspartate. L-Aspartate + Oxygen <=> Iminoaspartate + Hydrogen peroxide (R00481, EC 1.4.3.16). Catalysed by L-aspartate oxidase: 106318182.
2) Iminoaspartate <=> Quinolinate. Quinolinate + 2 H2O + Orthophosphate <=> Iminoaspartate + Glycerone phosphate (R04292, EC 2.5.1.72). Catalysed by quinolinate synthase: 106318656.
3) Quinolinate <=> Nicotinate D-ribonucleotide. Nicotinate D-ribonucleotide + Diphosphate + CO2 <=> Quinolinate + 5-Phospho-alpha-D-ribose 1-diphosphate (R03348, EC 2.4.2.19). Catalysed by nicotinate-nucleotide pyrophosphorylase (carboxylating): 106327710.
4) Nicotinate D-ribonucleotide <=> Deamino-NAD+. ATP + Nicotinate D-ribonucleotide <=> Diphosphate + Deamino-NAD+ (R03005, EC 2.7.7.1, 2.7.7.18). Catalysed by nicotinamide mononucleotide adenylyltransferase: 106316200, 106331922.
5) Deamino-NAD+ <=> NAD+. Reaction R00189 or R00257. No gene is listed for this step.

[Pantothenate biosynthesis, valine/L-aspartate => pantothenate (module M00119, partly present)]
1) L-Valine <=> 3-Methyl-2-oxobutanoic acid. Reaction R01214 (106295890, 106296007, 106296539, 106307576, 106308229, 106308824, 106309460, 106312016, 106333274, 106342067), as in step 5 of module M00019.
2) 3-Methyl-2-oxobutanoic acid <=> 2-Dehydropantoate. 5,10-Methylenetetrahydrofolate + 3-Methyl-2-oxobutanoic acid + H2O <=> Tetrahydrofolate + 2-Dehydropantoate (R01226, EC 2.1.2.11). Catalysed by 3-methyl-2-oxobutanoate hydroxymethyltransferase: 106296854, 106311411.
3) 2-Dehydropantoate <=> (R)-Pantoate. Reaction R02472. No gene is listed for this step.
4) New starting compound: L-Aspartate <=> beta-Alanine. L-Aspartate <=> beta-Alanine + CO2 (R00489, EC 4.1.1.15). Catalysed by glutamate decarboxylase: 106293289, 106295882, 106300456, 106313481, 106316688, 106324956, 106325355, 106329129, 106333430.
5) (R)-Pantoate + beta-Alanine <=> Pantothenate. ATP + (R)-Pantoate + beta-Alanine <=> AMP + Diphosphate + Pantothenate (R02473, EC 6.3.2.1). Catalysed by pantoate--beta-alanine ligase: 106301997.

[beta-Oxidation, peroxisome, VLCFA (module M00861, partly present)]
1) (6Z,9Z,12Z,15Z,18Z,21Z)-Tetracosahexaenoyl-CoA => (2E,6Z,9Z,12Z,15Z,18Z,21Z)-Tetracosaheptaenoyl-CoA. (6Z,9Z,12Z,15Z,18Z,21Z)-Tetracosahexaenoyl-CoA + Oxygen <=> (2E,6Z,9Z,12Z,15Z,18Z,21Z)-Tetracosaheptaenoyl-CoA + Hydrogen peroxide (R07934, EC 1.3.3.6). Catalysed by acyl-CoA oxidase: 106295278, 106295279, 106308743, 106309090, 106311689, 106318636, 106328342, 106336151, 106342878.
2) (2E,6Z,9Z,12Z,15Z,18Z,21Z)-Tetracosaheptaenoyl-CoA => (3R,6Z,9Z,12Z,15Z,18Z,21Z)-3-Hydroxytetracosahexaenoyl-CoA. Reaction R07935. No gene is listed for this step.
3) (3R,6Z,9Z,12Z,15Z,18Z,21Z)-3-Hydroxytetracosahexaenoyl-CoA => (6Z,9Z,12Z,15Z,18Z,21Z)-3-Oxotetracosahexaenoyl-CoA. Reaction R07936. No gene is listed for this step.
4) (6Z,9Z,12Z,15Z,18Z,21Z)-3-Oxotetracosahexaenoyl-CoA => (4Z,7Z,10Z,13Z,16Z,19Z)-Docosahexaenoyl-CoA. (4Z,7Z,10Z,13Z,16Z,19Z)-Docosahexaenoyl-CoA + Acetyl-CoA <=> CoA + (6Z,9Z,12Z,15Z,18Z,21Z)-3-Oxotetracosahexaenoyl-CoA (R07937, EC 2.3.1.16). Catalysed by acetyl-CoA acyltransferase 1: 106307509, 106327682, 106336485, 106337164, 106342622.
5) New starting compound: (6Z,9Z,12Z,15Z,18Z)-Tetracosapentaenoyl-CoA => (2E,6Z,9Z,12Z,15Z,18Z)-Tetracosahexaenoyl-CoA. (6Z,9Z,12Z,15Z,18Z)-Tetracosapentaenoyl-CoA + Oxygen <=> (2E,6Z,9Z,12Z,15Z,18Z)-Tetracosahexaenoyl-CoA + Hydrogen peroxide (R07950, EC 1.3.3.6). Catalysed by acyl-CoA oxidase: 106295278, 106295279, 106308743, 106309090, 106311689, 106318636, 106328342, 106336151, 106342878.
6) (2E,6Z,9Z,12Z,15Z,18Z)-Tetracosahexaenoyl-CoA => (3R,6Z,9Z,12Z,15Z,18Z)-3-Hydroxytetracosapentaenoyl-CoA. Reaction R07951. No gene is listed for this step.
7) (3R,6Z,9Z,12Z,15Z,18Z)-3-Hydroxytetracosapentaenoyl-CoA => (6Z,9Z,12Z,15Z,18Z)-3-Oxotetracosapentaenoyl-CoA. Reaction R07952. No gene is listed for this step.
8) (6Z,9Z,12Z,15Z,18Z)-3-Oxotetracosapentaenoyl-CoA => (4Z,7Z,10Z,13Z,16Z)-Docosapentaenoyl-CoA. (4Z,7Z,10Z,13Z,16Z)-Docosapentaenoyl-CoA + Acetyl-CoA <=> CoA + (6Z,9Z,12Z,15Z,18Z)-3-Oxotetracosapentaenoyl-CoA (R07953, EC 2.3.1.16). Catalysed by acetyl-CoA acyltransferase 1: 106307509, 106327682, 106336485, 106337164, 106342622.

[Mugineic acid biosynthesis, methionine => 3-epihydroxymugineic acid (module M00953, partly present)]
1) L-Methionine <=> S-Adenosyl-L-methionine. Reaction R00177 (106318288, 106320024, 106335224, 106335490, 106335937, 106342167, 106342828, 106342858), as in step 1 of module M00034.
2) S-Adenosyl-L-methionine <=> Nicotianamine. 3 S-Adenosyl-L-methionine <=> 3 5'-Methylthioadenosine + Nicotianamine (R00075, EC 2.5.1.43). Catalysed by nicotianamine synthase: 106294597, 106310962, 106315343, 106316021, 106325609, 106327744, 106329314.
3) Nicotianamine <=> 3''-Deamino-3''-oxonicotianamine. Reaction R07277. No gene is listed for this step.
4) 3''-Deamino-3''-oxonicotianamine <=> 2'-Deoxymugineic acid. 2'-Deoxymugineic acid + NAD+ <=> 3''-Deamino-3''-oxonicotianamine + NADH + H+ (R07141, EC 1.1.1.285). Catalysed by 3''-deamino-3''-oxonicotianamine reductase: 106315470. Alternatively: 2'-Deoxymugineic acid + NADP+ <=> 3''-Deamino-3''-oxonicotianamine + NADPH + H+ (R07142, EC 1.1.1.285). Catalysed by 3''-deamino-3''-oxonicotianamine reductase: 106315470.
5) 2'-Deoxymugineic acid <=> Mugineic acid. Reaction R07185. No gene is listed for this step.
6) Mugineic acid <=> 3-Epihydroxymugineic acid. Reaction R07186. No gene is listed for this step.
7) From the product of step 4: 2'-Deoxymugineic acid <=> 3-Epihydroxy-2'-deoxymugineic acid. Reaction R07187. No gene is listed for this step.
8) 3-Epihydroxy-2'-deoxymugineic acid <=> 3-Epihydroxymugineic acid. Reaction R12826. No gene is listed for this step.

[Pantothenate biosynthesis, 2-oxoisovalerate/spermine => pantothenate (module M00913, partly present)]
1) 3-Methyl-2-oxobutanoic acid <=> 2-Dehydropantoate. Reaction R01226 (106296854, 106311411), as in step 2 of module M00119.
2) 2-Dehydropantoate <=> (R)-Pantoate. Reaction R02472. No gene is listed for this step.
3) New starting compound: Spermine <=> 3-Aminopropanal. Spermine + Oxygen + H2O <=> Spermidine + 3-Aminopropanal + Hydrogen peroxide (R09076, EC 1.5.3.16, 1.5.3.17). Catalysed by spermine oxidase: 106302185, 106316405, 106317884; polyamine oxidase: 106336146; polyamine oxidase: 106296723, 106318716, 106333466, 106336574, 106336734.
4) 3-Aminopropanal <=> beta-Alanine. 3-Aminopropanal + NAD+ + H2O <=> beta-Alanine + NADH + H+ (R00904, EC 1.2.1.3). Catalysed by aldehyde dehydrogenase (NAD+): 106301303, 106311632, 106312040, 106312733, 106315472, 106323744, 106331291, 106343115, 106343132; aldehyde dehydrogenase family 7 member A1: 106297379, 106336455.
5) (R)-Pantoate + beta-Alanine <=> Pantothenate. Reaction R02473 (106301997), as in step 5 of module M00119.

[Phenylalanine biosynthesis, chorismate => phenylpyruvate => phenylalanine (module M00024, partly present)]
1) Chorismate <=> Prephenate. Reaction R01715 (106296289, 106298819, 106301814, 106313738, 106325491), as in step 1 of module M00910.
2) Prephenate <=> Phenylpyruvate. Prephenate <=> Phenylpyruvate + H2O + CO2 (R01373, EC 4.2.1.51, 4.2.1.91). Catalysed by arogenate/prephenate dehydratase: 106307273, 106309610, 106310424, 106319159, 106327879, 106329170, 106332004, 106336562, 106343612, 106343866.
3) Phenylpyruvate <=> L-Phenylalanine. L-Phenylalanine + 2-Oxoglutarate <=> Phenylpyruvate + L-Glutamate (R00694, EC 2.6.1.1, 2.6.1.5, 2.6.1.9). Catalysed by aspartate aminotransferase, chloroplastic: 106302007, 106310007; tyrosine aminotransferase: 106292912, 106296601, 106306456, 106307600, 106310556, 106327911, 106332189; histidinol-phosphate aminotransferase: 106296700, 106322688; aspartate aminotransferase, cytoplasmic: 106313035, 106316667, 106320409, 106322507, 106327623, 106335545, 106338421, 106339799; aspartate aminotransferase, mitochondrial: 106336660, 106341740; bifunctional aspartate aminotransferase and glutamate/aspartate-prephenate aminotransferase: 106311364, 106337354.

[Methionine degradation (module M00035, partly present)]
1) L-Methionine <=> S-Adenosyl-L-methionine. Reaction R00177 (106318288, 106320024, 106335224, 106335490, 106335937, 106342167, 106342828, 106342858), as in step 1 of module M00034.
2) S-Adenosyl-L-methionine <=> S-Adenosyl-L-homocysteine. S-Adenosyl-L-methionine + DNA cytosine <=> S-Adenosyl-L-homocysteine + 5-Methylcytosine in DNA (R04858, EC 2.1.1.37). Catalysed by DNA (cytosine-5)-methyltransferase 1: 106292454, 106303172, 106305351, 106311932, 106335189, 106337127; DNA (cytosine-5)-methyltransferase 3: 106317917.
3) S-Adenosyl-L-homocysteine <=> L-Homocysteine. S-Adenosyl-L-homocysteine + H2O <=> Adenosine + L-Homocysteine (R00192, EC 3.13.2.1). Catalysed by adenosylhomocysteinase: 106306503, 106311804, 106313440, 106323462, 106335699, 106342172.
4) L-Serine + L-Homocysteine <=> L-Cystathionine. Reaction R01290. No gene is listed for this step.

[Inositol phosphate metabolism, PI=> PIP2 => Ins(1,4,5)P3 => Ins(1,3,4,5)P4 (module M00130, partly present)]
1) 1-Phosphatidyl-D-myo-inositol <=> 1-Phosphatidyl-1D-myo-inositol 4-phosphate. ATP + 1-Phosphatidyl-D-myo-inositol <=> ADP + 1-Phosphatidyl-1D-myo-inositol 4-phosphate (R03361, EC 2.7.1.67). Catalysed by phosphatidylinositol 4-kinase A: 106294640, 106300024; phosphatidylinositol 4-kinase B: 106324870, 106334883.
2) 1-Phosphatidyl-1D-myo-inositol 4-phosphate <=> 1-Phosphatidyl-D-myo-inositol 4,5-bisphosphate. ATP + 1-Phosphatidyl-1D-myo-inositol 4-phosphate <=> ADP + 1-Phosphatidyl-D-myo-inositol 4,5-bisphosphate (R03469, EC 2.7.1.68). Catalysed by 1-phosphatidylinositol-4-phosphate 5-kinase: 106293971, 106294811, 106294887, 106295373, 106307351, 106307687, 106310543, 106310958, 106314044, 106318718, 106327223, 106329309, 106332640, 106333009, 106340540, 106340581.
3) 1-Phosphatidyl-D-myo-inositol 4,5-bisphosphate <=> D-myo-Inositol 1,4,5-trisphosphate. 1-Phosphatidyl-D-myo-inositol 4,5-bisphosphate + H2O <=> D-myo-Inositol 1,4,5-trisphosphate + 1,2-Diacyl-sn-glycerol (R03435, EC 3.1.4.11). Catalysed by phosphatidylinositol phospholipase C, delta: 106295989, 106306062, 106309743, 106312862, 106315740, 106318851, 106322487, 106322918, 106324915, 106329744, 106332875, 106337350, 106340600, 106340743.
4) D-myo-Inositol 1,4,5-trisphosphate <=> 1D-myo-Inositol 1,3,4,5-tetrakisphosphate. Reaction R03433. No gene is listed for this step.

[CMP-KDO biosynthesis, ribulose-5P => CMP-KDO (module M00063, partly present)]
1) D-Ribulose 5-phosphate <=> D-Arabinose 5-phosphate. D-Arabinose 5-phosphate <=> D-Ribulose 5-phosphate (R01530, EC 5.3.1.13). Catalysed by arabinose-5-phosphate isomerase: 106309129, 106336994.
2) D-Arabinose 5-phosphate <=> 3-Deoxy-D-manno-octulosonate 8-phosphate. 3-Deoxy-D-manno-octulosonate 8-phosphate + Orthophosphate <=> Phosphoenolpyruvate + D-Arabinose 5-phosphate + H2O (R03254, EC 2.5.1.55). Catalysed by 2-dehydro-3-deoxyphosphooctonate aldolase (KDO 8-P synthase): 106300861, 106325393.
3) 3-Deoxy-D-manno-octulosonate 8-phosphate <=> 3-Deoxy-D-manno-octulosonate. Reaction R03350. No gene is listed for this step.
4) 3-Deoxy-D-manno-octulosonate <=> CMP-3-deoxy-D-manno-octulosonate. CTP + 3-Deoxy-D-manno-octulosonate <=> Diphosphate + CMP-3-deoxy-D-manno-octulosonate (R03351, EC 2.7.7.38). Catalysed by 3-deoxy-manno-octulosonate cytidylyltransferase (CMP-KDO synthetase): 106298367, 106302290, 106331565.

[Isoleucine biosynthesis, pyruvate => 2-oxobutanoate (module M00535, partly present)]
1) Pyruvate <=> (R)-2-Methylmalate. Reaction R07399. No gene is listed for this step.
2) (R)-2-Methylmalate <=> 2-Methylmaleate. (R)-2-Methylmalate <=> 2-Methylmaleate + H2O (R03896, EC 4.2.1.35). Catalysed by 3-isopropylmalate/(R)-2-methylmalate dehydratase large subunit: 106320112, 106342873; 3-isopropylmalate/(R)-2-methylmalate dehydratase small subunit: 106328228, 106337302.
3) 2-Methylmaleate <=> D-erythro-3-Methylmalate. 2-Methylmaleate + H2O <=> D-erythro-3-Methylmalate (R03898, EC 4.2.1.35). Catalysed by 3-isopropylmalate/(R)-2-methylmalate dehydratase large subunit: 106320112, 106342873; 3-isopropylmalate/(R)-2-methylmalate dehydratase small subunit: 106328228, 106337302.
4) D-erythro-3-Methylmalate <=> 2-Oxobutanoate. 2-Oxobutanoate + CO2 + NADH + H+ <=> D-erythro-3-Methylmalate + NAD+ (R00994, EC 1.1.1.85). Catalysed by 3-isopropylmalate dehydrogenase: 106299777, 106325760, 106326972.

[Galactose degradation, Leloir pathway, galactose => alpha-D-glucose-1P (module M00632, partly present)]
1) D-Galactose <=> alpha-D-Galactose (R10619, EC 5.1.3.3). Catalysed by aldose 1-epimerase: 106316663, 106332766, 106332802, 106334859, 106343580.
2) alpha-D-Galactose <=> alpha-D-Galactose 1-phosphate. Reaction R01092. No gene is listed for this step.
3) alpha-D-Galactose 1-phosphate + UDP-glucose <=> UDP-alpha-D-galactose + D-Glucose 1-phosphate. UDP-glucose + alpha-D-Galactose 1-phosphate <=> D-Glucose 1-phosphate + UDP-alpha-D-galactose (R00955, EC 2.7.7.12). Catalysed by UDPglucose--hexose-1-phosphate uridylyltransferase: 106315527.
4) UDP-alpha-D-galactose <=> UDP-glucose. UDP-glucose <=> UDP-alpha-D-galactose (R00291, EC 5.1.3.2). Catalysed by UDP-glucose 4-epimerase: 106301827.

[Keratan sulfate degradation (module M00079, partly present)]
1) Keratan sulfate <=> (Gal)2 (GlcNAc)2 (S)3. Reaction R07805. No gene is listed for this step.
2) (Gal)2 (GlcNAc)2 (S)3 <=> (Gal)2 (GlcNAc)2 (S)2. Reaction R07806. No gene is listed for this step.
3) (Gal)2 (GlcNAc)2 (S)2 <=> (Gal)1 (GlcNAc)2 (S)2. G01977 + H2O <=> G13073 + D-Galactose (R07807, EC 3.2.1.23). Catalysed by beta-galactosidase: 106296590, 106342243.
4) (Gal)1 (GlcNAc)2 (S)2 <=> (Gal)1 (GlcNAc)2 (S)1. Reaction R07808. No gene is listed for this step.
5) (Gal)1 (GlcNAc)2 (S)1 <=> (Gal)1 (GlcNAc)1 (S)1. G13074 + H2O <=> G01391 + N-Acetyl-D-glucosamine (R07809, EC 3.2.1.52). Catalysed by hexosaminidase: 106296416, 106312424, 106336787.
* Alternative to steps 4-5: (Gal)1 (GlcNAc)2 (S)2 <=> (Gal)1 (GlcNAc)1 (S)1. G13073 + H2O <=> G01391 + N-Acetyl-D-glucosamine 6-sulfate (R07810, EC 3.2.1.52). Catalysed by hexosaminidase: 106296416, 106312424, 106336787.

[Betaine degradation, bacteria, betaine => pyruvate (module M00975, partly present)]
1) Betaine <=> N,N-Dimethylglycine. Reaction R13016. No gene is listed for this step.
2) N,N-Dimethylglycine <=> Sarcosine. Reaction R01564 or R01565 or R13028. No gene is listed for this step.
3) Sarcosine <=> Glycine. Sarcosine + H2O + Oxygen <=> Glycine + Formaldehyde + Hydrogen peroxide (R00610, EC 1.5.3.1). Catalysed by sarcosine oxidase / L-pipecolate oxidase: 106337378.
4) Glycine <=> L-Serine. Reaction R00945 (106295709, 106300539, 106300736, 106308664, 106312473, 106312595, 106312669, 106314004, 106334677, 106335712, 106342341), as in step 6 of module M00532.
5) L-Serine <=> Pyruvate. L-Serine <=> Pyruvate + Ammonia (R00220, EC 4.3.1.19). Catalysed by threonine dehydratase: 106335866.

[Melatonin biosynthesis, plants, tryptophan => serotonin => melatonin (module M00936, partly present)]
1) L-Tryptophan <=> Tryptamine. L-Tryptophan <=> Tryptamine + CO2 (R00685, EC 4.1.1.105, 4.1.1.28). Catalysed by aromatic-L-amino-acid/L-tryptophan decarboxylase: 106306862, 106306863, 106310637, 106315996.
2) Tryptamine <=> Serotonin. Reaction R12659. No gene is listed for this step.
3) Serotonin <=> N-Acetylserotonin. Acetyl-CoA + Serotonin <=> CoA + N-Acetylserotonin (R02911, EC 2.3.1.87). Catalysed by aralkylamine N-acetyltransferase: 106295341, 106328614.
4) N-Acetylserotonin <=> Melatonin. S-Adenosyl-L-methionine + N-Acetylserotonin <=> S-Adenosyl-L-homocysteine + Melatonin (R03130, EC 2.1.1.4). Catalysed by caffeic acid 3-O-methyltransferase / acetylserotonin O-methyltransferase / flavone 3'-O-methyltransferase: 106296210, 106304347, 106314910, 106318901, 106326817, 106332463, 106336119; acetylserotonin O-methyltransferase, plant: 106302267, 106303957, 106308271, 106328632, 106329225.

[GPI-anchor remodeling (module M00983, partly present)]
1) C22970 <=> C22971. C22970 + H2O <=> C22971 + Hexadecanoic acid (R13398, EC 3.-.-.-). Catalysed by GPI inositol-deacylase: 106306836, 106326877.
2) C22971 <=> C22963. C22971 + H2O <=> C22963 + Ethanolamine phosphate (R13399, EC 3.1.-.-). Catalysed by ethanolamine phosphate phosphodiesterase: 106334830.
3) C22963 <=> C22964. C22963 + H2O <=> C22964 + Unsaturated fatty acid (R13394, EC 3.1.1.-). Catalysed by post-GPI attachment to proteins factor 3: 106292187, 106295498, 106311947, 106314604, 106322568, 106328140, 106330240, 106339510.
4) C22964 <=> C22965. Reaction R13396. No gene is listed for this step.

[Phosphatidylcholine (PC) biosynthesis, choline => PC (module M00090, partly present)]
1) Choline <=> Choline phosphate. ATP + Choline <=> ADP + Choline phosphate (R01021, EC 2.7.1.32). Catalysed by choline/ethanolamine kinase: 106296480, 106296557, 106299882, 106318657.
2) Choline phosphate <=> CDP-choline. CTP + Choline phosphate <=> Diphosphate + CDP-choline (R01890, EC 2.7.7.15). Catalysed by choline-phosphate cytidylyltransferase: 106299351, 106309681, 106328644, 106336594, 106341591.
3) CDP-choline <=> Phosphatidylcholine. Reaction R01321. No gene is listed for this step.

[Phosphatidylethanolamine (PE) biosynthesis, PA => PS => PE (module M00093, partly present)]
1) Phosphatidate <=> CDP-diacylglycerol. CTP + Phosphatidate <=> Diphosphate + CDP-diacylglycerol (R01799, EC 2.7.7.41). Catalysed by phosphatidate cytidylyltransferase: 106303726, 106310053, 106312068, 106312982, 106336374, 106337172.
2) CDP-diacylglycerol <=> Phosphatidylserine. Reaction R01800. No gene is listed for this step.
3) Phosphatidylserine <=> Phosphatidylethanolamine. Phosphatidylserine <=> Phosphatidylethanolamine + CO2 (R02055, EC 4.1.1.65). Catalysed by phosphatidylserine decarboxylase: 106308792.

[Glycogen degradation, glycogen => glucose-6P (module M00855, partly present)]
1) Starch <=> D-Glucose 1-phosphate. Starch + Orthophosphate <=> Amylose + D-Glucose 1-phosphate (R02111, EC 2.4.1.1). Catalysed by glycogen phosphorylase: 106305907, 106326941, 106334571; 4-alpha-glucanotransferase: 106318541, 106342570.
2) D-Glucose 1-phosphate <=> D-Glucose 6-phosphate (R08639, EC 5.4.2.2). Catalysed by phosphoglucomutase: 106295842, 106312732, 106318940.

[Flavanone biosynthesis, p-coumaroyl-CoA => liquiritigenin (module M00940, partly present)]
1) p-Coumaroyl-CoA <=> Isoliquiritigenin. p-Coumaroyl-CoA + 3 Malonyl-CoA + NADPH + H+ <=> Isoliquiritigenin + 4 CoA + 3 CO2 + NADP+ + H2O (R06568, EC 2.3.1.170). Catalysed by chalcone synthase: 106312851, 106313587, 106324440, 106324842, 106327741, 106328481.
2) Isoliquiritigenin <=> Liquiritigenin (R06556, EC 5.5.1.6). Catalysed by chalcone isomerase: 106316013.

[Further reactions]
* trans-Hex-2-enoyl-CoA <=> Hexanoyl-CoA. trans-Hex-2-enoyl-CoA + NADPH + H+ <=> Hexanoyl-CoA + NADP+ (R06985, EC 1.3.1.38). Catalysed by mitochondrial enoyl-[acyl-carrier protein] reductase / trans-2-enoyl-CoA reductase: 106341601.
* trans-Oct-2-enoyl-CoA <=> Octanoyl-CoA. Octanoyl-CoA + NADP+ <=> trans-Oct-2-enoyl-CoA + NADPH + H+ (R03776, EC 1.3.1.38). Catalysed by mitochondrial enoyl-[acyl-carrier protein] reductase / trans-2-enoyl-CoA reductase: 106341601.
* trans-Dec-2-enoyl-CoA <=> Decanoyl-CoA. Decanoyl-CoA + NADP+ <=> trans-Dec-2-enoyl-CoA + NADPH + H+ (R04753, EC 1.3.1.38). Catalysed by mitochondrial enoyl-[acyl-carrier protein] reductase / trans-2-enoyl-CoA reductase: 106341601.
* 2-trans-Dodecenoyl-CoA <=> Lauroyl-CoA. Lauroyl-CoA + NADP+ <=> 2-trans-Dodecenoyl-CoA + NADPH + H+ (R03856, EC 1.3.1.38). Catalysed by mitochondrial enoyl-[acyl-carrier protein] reductase / trans-2-enoyl-CoA reductase: 106341601.
* trans-Tetradec-2-enoyl-CoA <=> Tetradecanoyl-CoA. Tetradecanoyl-CoA + NADP+ <=> trans-Tetradec-2-enoyl-CoA + NADPH + H+ (R03989, EC 1.3.1.38). Catalysed by mitochondrial enoyl-[acyl-carrier protein] reductase / trans-2-enoyl-CoA reductase: 106341601.
* trans-Hexadec-2-enoyl-CoA <=> Palmitoyl-CoA. Palmitoyl-CoA + NADP+ <=> trans-Hexadec-2-enoyl-CoA + NADPH + H+ (R01278, EC 1.3.1.38). Catalysed by mitochondrial enoyl-[acyl-carrier protein] reductase / trans-2-enoyl-CoA reductase: 106341601.
* Zymosterol <=> Fecosterol. S-Adenosyl-L-methionine + Zymosterol <=> S-Adenosyl-L-homocysteine + Fecosterol (R04427, EC 2.1.1.41). Catalysed by sterol 24-C-methyltransferase: 106322658, 106329263.
* Succinate semialdehyde <=> 4-Hydroxybutanoic acid. 4-Hydroxybutanoic acid + NADP+ <=> Succinate semialdehyde + H+ + NADPH (R09281, EC 1.1.1.-). Catalysed by glyoxylate/succinic semialdehyde reductase: 106295360, 106321159.
